reconC (gabrielatof/MCF7-Fn-MetabolicModel): Glycerophospholipid metabolism
Organism: Homo sapiens
18 reactions and 26 genes.

1. phosphatidylinositol synthase (Homo sapiens), EC 2.7.8.11
   CDP-diacylglycerol(2-) + myo-inositol ⇌ H+ + CMP(2-) + 1-phosphatidyl-1D-myo-inositol(1-)  (cytoplasm)
   Genes: CDIPT
   Evidence: PMID 2425833
   Note: NJ - reversibility of enzyme found in lit by NCD

2. Diacylglycerol phosphate kinase (homo sapiens), EC 2.7.1.107
   ATP(4-) + diglyceride ⇌ ADP(3-) + H+ + phosphatidate(2-)  (cytoplasm)
   Genes: DGKA or DGKB or DGKD or DGKE or DGKG or DGKH or DGKI or DGKQ or DGKZ

3. RE3301, EC 3.1.4.4
   H2O + phosphatidyl-L-serine(1-) ⇌ H+ + phosphatidate(2-) + L-serine  (cytoplasm)
   Genes: PLD2
   Evidence: PMID 11182251

4. Phosphatidylserine synthase homo sapiens, EC 2.7.8.8
   L-serine + phosphatidylcholine ⇌ choline + phosphatidyl-L-serine(1-)  (cytoplasm)
   Genes: PTDSS1
   Note: phosphatidylcholine as substrate NJ

5. Choline O-acetyltransferase, EC 2.3.1.6
   acetyl-CoA(4-) + choline ⇌ coenzyme A(4-) + acetylcholine  (cytoplasm)
   Genes: CHAT
   Evidence: PMID 10861222
   Note: rev by uniprot NJ

6. Choline kinase, EC 2.7.1.32
   ATP(4-) + choline → ADP(3-) + H+ + choline phosphate(1-)  (cytoplasm)
   Genes: CHKA or CHKB

7. choline phosphate phosphatase, EC 2.7.7.15
   H2O + choline phosphate(1-) → phosphate + choline  (cytoplasm)
   Genes: PHOSPHO1
   Evidence: PMID 15175005
   Note: no high energy phosphate compounds found associated w/ rxn NJ

8. Phosphatidylserine synthase homo sapiens, EC 2.7.8.8
   L-serine + phosphatidylethanolamine ⇌ ethanolaminium(1+) + phosphatidyl-L-serine(1-)  (cytoplasm)
   Genes: PTDSS2
   Note: phosphatidylethanolamine version as substrate NJ

9. ethanolamine phosphate phosphatase, EC 3.1.3.75
   H2O + O-phosphonatoethanaminium(1-) → phosphate + ethanolaminium(1+)  (cytoplasm)
   Genes: PHOSPHO1
   Evidence: PMID 15175005
   Note: no high energy phosphate compounds found associated w/ rxn NJ

10. lysophospholipase
   H2O + 1-lysophosphatidylcholine → H+ + fatty acid anion + choline alfoscerate  (cytoplasm)
   Genes: LGALS13 or CLC or PLA2G4A
   Evidence: PMID 9430701
   Note: phosphatidyl choline degradation NJ

11. Glycerophosphodiester phosphodiesterase (Glycerophosphocholine), EC 3.1.4.46
   H2O + choline alfoscerate → H+ + choline + sn-glycerol 3-phosphate(2-)  (cytoplasm)

12. glycerol-3-phosphate dehydrogenase (NAD), EC 1.1.1.94
   NAD(1-) + sn-glycerol 3-phosphate(2-) ⇌ H+ + NADH(2-) + glycerone phosphate(2-)  (cytoplasm)
   Genes: GPD1
   Evidence: PMID 11385633, 7772607
   Note: NAD-specific; see also G3PD2

13. phosphatidyl-CMP: glycerophosphate phosphatidyltransferase, EC 2.7.8.11
   CDP-diacylglycerol(2-) + sn-glycerol 3-phosphate(2-) + 2 H+ → CMP(2-) + phosphatidylglycerol phosphate  (cytoplasm)
   Genes: PGS1
   Evidence: PMID 10799718

14. Phosphatidylglycerol phosphate phosphatase (homo sapiens), EC 3.1.3.27
   H2O + phosphatidylglycerol phosphate → phosphate + phosphatidylglycerol(1-) + 3 H+  (cytoplasm)
   Genes: PTPMT1
   Evidence: PMID 10799718

15. cardiolipin synthase (homo sapiens)
   CDP-diacylglycerol(2-) + phosphatidylglycerol(1-) + H+ → CMP(2-) + cardiolipin  (cytoplasm)
   Genes: CRLS1
   Evidence: PMID 10799718

16. phosphatidylethanolamine N-methyltransferase, EC 2.1.1.17
   3 S-adenosyl-L-methionine + phosphatidylethanolamine → 3 S-adenosyl-L-homocysteine + 3 H+ + phosphatidylcholine  (endoplasmic reticulum)
   Genes: PEMT
   Evidence: PMID 9989271
   Note: for human Catalyzes three sequential methylation of phosphatidylethanolamine (PE) by AdoMet, thus producing phosphatidylcholine (PC). [Swiss-Prot] NJ

17. Phosphatidylserine decarboxylase, EC 4.1.1.65
   H+ + phosphatidyl-L-serine(1-) → CO2 + phosphatidylethanolamine  (mitochondrion)
   Genes: PISD
   Evidence: PMID 15052331, 9370338
   Note: modified from TV version for hs NJ

18. S-Adenosyl-L-methionine:ethanolamine-phosphate N-methyltransferase Glycerophospholipid metabolism EC:2.1.1.103
   S-adenosyl-L-methionine + O-phosphonatoethanaminium(1-) ⇌ H+ + S-adenosyl-L-homocysteine + N-methylethanolaminium phosphate(1-)  (cytoplasm)
   Evidence: PMID 2403362